One subsystem of A_bin.23 (SizheQiu/OralMicroIX), a genome-scale metabolic model of an organism or community that the file does not name: 6 reactions and 5 genes.
The model file names no subsystems; reactions are grouped by the subsystem or pathway that their identifiers have in BiGG, VMH, KEGG or MetaCyc, so a group may be only a fragment of its pathway.

1. CTP synthase (glutamine), EC 6.3.4.2
   ATP + L-Glutamine + H2O + UTP -> ADP + CTP + L-Glutamate + 2 H+ + Phosphate  (cytosol)
   Genes: k141_1547054_length_1875_cov_5_3333_2 or k141_2345924_length_1648_cov_6_0000_2

2. Guanylate kinase  GMPdATP, EC 2.7.4.8
   DATP + GMP <-> DADP + GDP  (cytosol)
   Genes: k141_1014763_length_2414_cov_4_6269_3

3. YUMP synthetase
   Alpha-D-Ribose 5-phosphate + Uracil <-> H2O + Pseudouridine 5 phosphate  (cytosol)
   Genes: k141_1855204_length_2942_cov_8_0000_4 or k141_735085_length_10497_cov_9_4401_3

4. MNXR70450
   H2O + NAD+ + Uracil <-> Barbiturate + H+ + NADH  (cytosol)

5. Glutamine phosphoribosyldiphosphate amidotransferase, EC 2.4.2.14
   L-Glutamine + H2O + 5-Phospho-alpha-D-ribose 1-diphosphate -> L-Glutamate + Diphosphate + 5-Phospho-beta-D-ribosylamine  (cytosol)

6. Phosphoribosylformylglycinamidine synthase, EC 6.3.5.3
   ATP + N2-Formyl-N1-(5-phospho-D-ribosyl)glycinamide + L-Glutamine + H2O -> ADP + 2-(Formamido)-N1-(5-phospho-D-ribosyl)acetamidine + L-Glutamate + 2 H+ + Phosphate  (cytosol)

Genes: k141_1547054_length_1875_cov_5_3333_2, k141_2345924_length_1648_cov_6_0000_2, k141_1014763_length_2414_cov_4_6269_3, k141_1855204_length_2942_cov_8_0000_4, k141_735085_length_10497_cov_9_4401_3

Subsystem: Purine and Pyrimidine Biosynthesis